K.pneumoniae_KPPR1 (kelwyres/Bactabolize): Reactions with no subsystem
Organism: Klebsiella pneumoniae
18 reactions and 21 genes.

1. DsbC:glutathione thiotransferase (DSBCGT)
   Protein disulfide isomerase II (oxidized) + 2 Reduced glutathione → Protein disulfide isomerase II (reduced) + Oxidized glutathione  (periplasm)
   Genes: dsbC [VK055_4161]

2. DsbD reductase (DSBDR)
   Fused thiol:disulfide interchange protein (oxidized) + Reduced thioredoxin → Fused thiol:disulfide interchange protein (reduced) + Oxidized thioredoxin  (cytosol)
   Genes: (dsbD [VK055_2938] and trxA [VK055_3193]) or (dsbD [VK055_2938] and trxC [VK055_4596])

3. DsbG:glutathione thiotransferase (DSBGGT)
   Periplasmic disulfide isomerase/thiol-disulphide oxidase (oxidized) + 2 Reduced glutathione → Periplasmic disulfide isomerase/thiol-disulphide oxidase (reduced) + Oxidized glutathione  (periplasm)
   Genes: dsbG [VK055_1884]

4. Flavodoxin reductase (NADPH) (FLDR), EC 1.19.1.1, 1.19.1.
   Flavodoxin (oxidized) - obsolete + H+ + NADPH → Flavodoxin (reduced) - obsolete + NADP+  (cytosol)
   Genes: (fpr [VK055_3466] and fldB [VK055_4159]) or (fpr [VK055_3466] and fldA [VK055_1824])

5. Glutaredoxin reductase (GRXR), EC 1.8.4.2
   Glutaredoxin (oxidized) + 2 Reduced glutathione → Glutaredoxin (reduced) + Oxidized glutathione  (cytosol)
   Genes: ydhD [VK055_0485] or grxC [VK055_3516] or grxA [VK055_1609]

6. Malonyl-ACP transferase (MACPT), EC 2.3.1.187
   Acetyl-ACP + Malonate → Acetate + Malonyl-[acyl-carrier protein]  (cytosol)
   Genes: VK055_0939

7. Phosphonate hydrogenase (periplasm) (PPTHpp)
   H2O + Phosphonate → Hydrogen + Phosphate  (periplasm)
   Genes: phoA [VK055_2229]

8. Superoxide dismutase (SPODMpp), EC 1.15.1.1
   2 H+ + 2 Superoxide anion → Hydrogen peroxide + O2  (periplasm)
   Genes: sodC [VK055_0493]

9. Aminopeptidase (gly-pro) (AMPTASEgp)
   Gly pro L + H2O → Glycine + L-Proline  (cytosol)
   Genes: VK055_0812

10. BIOMASS_Core_Oct2019
   0.007 ADP-L-glycero-D-manno-heptose [cytosol] + 0.621 L-Alanine [cytosol] + 0.306 L-Arginine [cytosol] + 0.204 L-Asparagine [cytosol] + 0.31 L-Aspartate [cytosol] + 71.785 ATP C10H12N5O13P3 [cytosol] + 0.0013 Cardiolipin (tetrahexadecanoyl, n-C16:0) [periplasm] + 0.0004 Cardiolipin (tetrahexadec-9-enoyl, n-C16:1) [periplasm] + 0.0002 Cardiolipin (tetraoctadec-11-enoyl, n-C18:1) [periplasm] + 0.117 CTP C9H12N3O14P3 [cytosol] + 0.078 L-Cysteine [cytosol] + 0.017 DATP C10H12N5O12P3 [cytosol] + 0.022 DCTP C9H12N3O13P3 [cytosol] + 0.022 DGTP C10H12N5O13P3 [cytosol] + 0.017 DTTP C10H13N2O14P3 [cytosol] + 0.011 D-Glucosamine 6-phosphate [cytosol] + 0.251 L-Glutamine [cytosol] + 0.304 L-Glutamate [cytosol] + 0.539 Glycine [cytosol] + 0.124 GTP C10H12N5O14P3 [cytosol] + 66.5191 H2O [cytosol] + 0.089 L-Histidine [cytosol] + 0.199 L-Isoleucine [cytosol] + 0.005 3-Deoxy-D-manno-2-octulosonate [cytosol] + 0.383 L-Leucine [cytosol] + 0.0204 2,3,2'3'-Tetrakis(beta-hydroxymyristoyl)-D-glucosaminyl-1,6-beta-D-glucosamine 1,4'-bisphosphate [cytosol] + 0.239 L-Lysine [cytosol] + 0.053 D-Mannose 1-phosphate [cytosol] + 0.095 L-Methionine [cytosol] + 0.011 Two disacharide linked murein units, pentapeptide crosslinked tetrapeptide (A2pm->D-ala) (middle of chain) [periplasm] + 0.01148 Phosphatidylethanolamine (dihexadecanoyl, n-C16:0) [cytosol] + 0.02952 Phosphatidylethanolamine (dihexadecanoyl, n-C16:0) [periplasm] + 0.00364 Phosphatidylethanolamine (dihexadec-9enoyl, n-C16:1) [cytosol] + 0.00936 Phosphatidylethanolamine (dihexadec-9enoyl, n-C16:1) [periplasm] + 0.00224 Phosphatidylethanolamine (dioctadec-11-enoyl, n-C18:1) [cytosol] + 0.00576 Phosphatidylethanolamine (dioctadec-11-enoyl, n-C18:1) [periplasm] + 0.001185 Phosphatidylglycerol (dihexadecanoyl, n-C16:0) [cytosol] + 0.001015 Phosphatidylglycerol (dihexadecanoyl, n-C16:0) [periplasm] + 0.000377 Phosphatidylglycerol (dihexadec-9-enoyl, n-C16:1) [cytosol] + 0.000323 Phosphatidylglycerol (dihexadec-9-enoyl, n-C16:1) [periplasm] + 0.000215 Phosphatidylglycerol (dioctadec-11-enoyl, n-C18:1) [cytosol] + 0.000185 Phosphatidylglycerol (dioctadec-11-enoyl, n-C18:1) [periplasm] + 0.211 L-Phenylalanine [cytosol] + 0.191 L-Proline [cytosol] + 0.444 L-Serine [cytosol] + 0.265 L-Threonine [cytosol] + 0.066 L-Tryptophan [cytosol] + 0.0408 Tetradecanoate (n-C14:0) [cytosol] + 0.066 L-Tyrosine [cytosol] + 0.003 UDPglucose [cytosol] + 0.107 UTP C9H11N2O15P3 [cytosol] + 0.319 L-Valine [cytosol] → 71.7 ADP C10H12N5O10P2 [cytosol] + 71.7 H+ [cytosol] + 71.7 Phosphate [cytosol] + 0.51169 Diphosphate [cytosol]

11. Aminopeptidase (L-ala-gly) (AMPTASEag)
   L alanylglycine + H2O → L-Alanine + Glycine  (cytosol)
   Genes: pepD [VK055_2317]

12. Sucrose hydrolase (SFSD)
   H2O + Sucrose → D-Fructose + D-Glucose  (cytosol)
   Genes: VK055_2036

13. L-sorbose-1-phosphate reductase (SORR)
   H+ + NADH + L-sorbose-1-phosphate → NAD+ + D-Sorbitol 6-phosphate  (cytosol)
   Genes: VK055_3072

14. Beta-fructofuranosidase (palatinose) (PFFSD)
   H2O + Palatinose-6-phosphate → D-Fructose + D-Glucose 6-phosphate  (cytosol)
   Genes: VK055_3380

15. Beta-fructofuranosidase (turanose) (TFFSD)
   H2O + Turanose-6-phosphate → D-Fructose + D-Glucose 6-phosphate  (cytosol)
   Genes: VK055_3380

16. 4-hydroxyphenylacetaldehyde degradation (4HOXPACDdeg)
   H2O + 4-Hydroxyphenylacetaldehyde + NAD+ → 4-Hydroxyphenylacetate + 2 H+ + NADH  (cytosol)
   Genes: VK055_2005

17. Oxaloglycolate decarboxylation (OXGLYC_DECARB)
   H+ + NADPH + Oxaloglycolate → CO2 + (R)-Glycerate + NAD+  (cytosol)
   Genes: VK055_1198

18. Spontaneous oxaloglycolate degradation into 2,3-dihydroxyfumaric acid (oxglyc-23dhfum)
   Oxaloglycolate → 2,3-dihydroxyfumaric acid  (cytosol)

Genes: dsbC, dsbD, trxA, trxC, dsbG, fpr, fldB, fldA, ydhD, grxC, grxA, VK055_0939, phoA, sodC, VK055_0812, pepD, VK055_2036, VK055_3072, VK055_3380, VK055_2005, VK055_1198